One subsystem of AGORA2 Escherichia coli P02997067 6, a genome-scale metabolic model of Escherichia coli P02997067 6, version 2.01: 5 reactions and 3 genes.

1. Propanoate:CoA ligase (AMP-forming) irreversible
   ATP + H+ + Propionate => Propinol adenylate + Diphosphate  (cytosol)
   Genes: ECP029970676_RS26015

2. Propinol Adenylate:Coa Ligase (AMP-Forming) Ec:6.2.1.17 Ec:6.2.1.1
   Propinol adenylate + CoA <=> AMP + H+ + Propanoyl-CoA  (cytosol)
   Genes: ECP029970676_RS26015

3. ATP:(R)-Glycerate 3-Phosphotransferase Ec:2.7.1.31
   ATP + D-glycerate => 3-Phospho-D-glycerate + ADP + H+  (cytosol)
   Genes: ECP029970676_RS05010

4. Isocitrate:NADP+ Oxidoreductase (Decarboxylating) Ec:1.1.1.42
   Isocitrate + NADP+ <=> oxalatosuccinate(3-) + H+ + NADPH  (cytosol)
   Genes: ECP029970676_RS09495

5. Oxalosuccinate:NADP+ Oxidoreductase (Decarboxylating) Ec:1.1.1.42
   oxalatosuccinate(3-) + H+ => 2-Oxoglutarate + CO2  (cytosol)
   Genes: ECP029970676_RS09495

Subsystem: Unassigned